One subsystem of 1356.0 (lanl/friendlyNets), a genome-scale metabolic model of Enterococcus sulfureus: 20 reactions and 20 genes.
The model file names no subsystems; reactions are grouped by the subsystem or pathway that their identifiers have in BiGG, VMH, KEGG or MetaCyc, so a group may be only a fragment of its pathway.

1. acetyl-CoA:L-serine O-acetyltransferase, EC 2.3.1.30
   Acetyl-CoA + L-Serine => CoA + O-Acetyl-L-serine  (cytosol)
   Genes: EOT46635.1

2. O3-acetyl-L-serine:hydrogen-sulfide 2-amino-2-carboxyethyltransferase, EC 2.5.1.47, 2.5.1.65
   H2S + O-Acetyl-L-serine => Acetate + L-Cysteine  (cytosol)
   Genes: EOT47583.1

3. O-Acetyl-L-homoserine succinate-lyase (adding cysteine), EC 2.5.1.48
   O-Acetyl-L-homoserine + L-Cysteine <=> Acetate + H+ + Cystathionine  (cytosol)
   Genes: EOT45828.1

4. RXN-721
   L-Cysteine + O-Acetyl-L-homoserine <=> (2R)-2-azaniumyl-4-{[(2R)-2-azaniumyl-2-carboxylatoethyl]sulfanyl}butanoate + Acetate + H+  (cytosol)
   Genes: EOT45828.1

5. O-Succinyl-L-homoserine succinate-lyase (adding cysteine), EC 2.5.1.48, 4.2.99.9
   L-Cysteine + O-Succinyl-L-homoserine <=> Succinate + H+ + (2R)-2-azaniumyl-4-{[(2R)-2-azaniumyl-2-carboxylatoethyl]sulfanyl}butanoate  (cytosol)
   Genes: EOT45828.1

6. L-Cysteine:2-oxoglutarate aminotransferase, EC 2.6.1.1, 2.6.1.3
   2-Oxoglutarate + L-Cysteine <=> Mercaptopyruvate + L-Glutamate  (cytosol)
   Genes: EOT49564.1 or EOT47760.1 or EOT46419.1 or EOT48043.1

7. 2-keto-4-methylthiobutyrate transamination, EC 2.6.1.5, 2.6.1.57
   4-methylthio 2-oxobutyrate + L-Glutamate <=> 2-Oxoglutarate + L-Methionine  (cytosol)
   Genes: EOT46509.1

8. 5-Methyltetrahydropteroyltri-L-glutamate:L-homocysteine S-methyltransferase, EC 2.1.1.14
   Homocysteine + 5-Methyltetrahydropteroyltri-L-glutamate <=> L-Methionine + Tetrahydropteroyltri-L-glutamate  (cytosol)
   Genes: EOT45892.1 or EOT49358.1

9. ATP:L-methionine S-adenosyltransferase, EC 2.5.1.6
   H2O + ATP + L-Methionine => Phosphate + PPi + S-Adenosyl-L-methionine + H+  (cytosol)
   Genes: EOT48779.1

10. S-Adenosyl-L-methionine:L-homocysteine S-methyltransferase, EC 2.1.1.10
   S-Adenosyl-L-methionine + Homocysteine => L-Methionine + S-Adenosyl-homocysteine + H+  (cytosol)
   Genes: EOT49426.1

11. S-Adenosyl-L-homocysteine homocysteinylribohydrolase, EC 3.2.2.9
   H2O + S-Adenosyl-homocysteine <=> Adenine + S-Ribosylhomocysteine  (cytosol)
   Genes: EOT49501.1

12. Methylthioadenosine methylthioribohydrolase, EC 3.2.2.16, 3.2.2.9
   5-Methylthioadenosine + H2O <=> Adenine + 5-Methylthio-D-ribose  (cytosol)
   Genes: EOT49501.1 and EOT49501.1

13. S-Adenosyl-L-homocysteine hydrolase, EC 3.3.1.1
   H2O + S-Adenosyl-homocysteine => Homocysteine + Adenosine  (cytosol)

14. L-methionine:oxidized-thioredoxin S-oxidoreductase, EC 1.8.4.13, 1.8.4.14
   H2O + L-Methionine + trdox <=> L-Methionine S-oxide + trdrd  (cytosol)
   Genes: EOT51326.1 or EOT47600.1 or EOT45898.1 or EOT47507.1

15. L-cysteine:NAD+ oxidoreductase, EC 1.8.1.6
   NAD + 2 L-Cysteine => NADH + H+ + L-Cystine  (cytosol)

16. S-Adenosylmethioninamine:putrescine 3-aminopropyltransferase, EC 2.5.1.16
   S-Adenosylmethioninamine + Putrescine => H+ + 5-Methylthioadenosine + Spermidine  (cytosol)
   Genes: EOT46665.1

17. Succinyl-CoA:L-homoserine O-succinyltransferase, EC 2.3.1.46
   Succinyl-CoA + L-Homoserine => CoA + O-Succinyl-L-homoserine  (cytosol)
   Genes: EOT45826.1

18. O4-succinyl-L-homoserine:hydrogen sulfide S-(3-amino-3-carboxypropyl)transferase, EC 2.5.1.-, 2.5.1.48
   O-Succinyl-L-homoserine + H2S => Succinate + Homocysteine  (cytosol)
   Genes: EOT45828.1

19. O-Succinyl-L-homoserine succinate-lyase (deaminating; 2-oxobutanoate-forming), EC 2.5.1.48, 4.3.1.-
   H2O + O-Succinyl-L-homoserine => NH3 + Succinate + H+ + 2-Oxobutyrate  (cytosol)
   Genes: EOT45828.1

20. 3-Sulfino-L-alanine 4-carboxy-lyase, EC 4.1.1.12
   3-Sulfinoalanine + H+ <=> Sulfur dioxide + L-Alanine  (cytosol)
   Genes: EOT49437.1

Subsystem: Cysteine and methionine metabolism